105841.48 (emmamglass/ProbioticsAndWomensHealth): beta-Alanine metabolism
Organism: Anaerostipes caccae
5 reactions and 5 genes.
The model file names no subsystems; reactions are grouped by the subsystem or pathway that their identifiers have in BiGG, VMH, KEGG or MetaCyc, so a group may be only a fragment of its pathway.
Identifiers like acac:EYQ97_08690 are KEGG genes, often of other species, which seem to stand in for this genome's matching genes.

- 3-Aminopropanal + H2O + NAD <-> beta-Alanine + NADH + 2 H+ in the cytosol. 3-aminopropanal:NAD+ oxidoreductase (EC 1.2.1.-, 1.2.1.19, 1.2.1.3), encoded by acac:EYQ97_08690.
- ATP + beta-Alanine + Pantoate -> PPi + AMP + 2 H+ + PAN in the cytosol. Pantoate:Beta-Alanine Ligase (Amp-Forming) (EC 6.3.2.1), encoded by acac:EYQ97_01400.
- L-Aspartate + H+ -> beta-Alanine + CO2 in the cytosol. L-Aspartate 1-Carboxy-Lyase (Beta-Alanine-Forming) (EC 4.1.1.11, 4.1.1.15), encoded by acac:EYQ97_01405.
- H+ + Malonyl-CoA -> CO2 + Acetyl-CoA in the cytosol. Malonyl-CoA Decarboxylase (EC 4.1.1.9), encoded by sme:SMa0151.
- Acrylyl-CoA + FADH2 -> FAD + Propionyl-CoA in the cytosol. Propanoyl-Coa:(Acceptor) 2,3-Oxidoreductase (EC 1.3.99.3), encoded by boz:DBV39_08730.